Lactobacillus reuteri strain 103b (Tjmoutinho/Lactobacillus): Fatty acid biosynthesis
Organism: Limosilactobacillus reuteri
18 reactions and 6 genes.
The model file names no subsystems; reactions are grouped by the subsystem or pathway that their identifiers have in BiGG, VMH, KEGG or MetaCyc, so a group may be only a fragment of its pathway.

- NADH + 2 H+ + (2E)-Dodecenoyl-[acp] => NAD + Dodecanoyl-ACP in the cytosol. Dodecanoyl-[acyl-carrier protein]:malonyl-CoA C-acyltransferase(decarboxylating, oxoacyl- and enoyl-reducing) (EC 1.3.1.9, 2.3.1.86), encoded by 1598_._347_._peg_._1487 or 1598_._347_._peg_._1488.
- Dodecanoyl-ACP + Malonyl-acyl-carrierprotein- => CO2 + 3-oxotetradecanoyl-acp + ACP in the cytosol. dodecanoyl-[acyl-carrier-protein]:malonyl-[acyl-carrier-protein] C-acyltransferase (decarboxylating) (EC 2.3.1.179, 2.3.1.180, 2.3.1.41), encoded by (1598_._347_._peg_._1475 or 1598_._347_._peg_._1476) and 1598_._347_._peg_._1480.
- CoA + H+ + hexadecanoyl-acp <=> Palmitoyl-CoA + ACP in the cytosol. [Acyl-carrier-protein] acetyltransferase, encoded by 1598_._347_._peg_._1478.
- H+ + Malonyl-CoA + ACP <=> CoA + Malonyl-acyl-carrierprotein- in the cytosol. Malonyl-CoA:[acyl-carrier-protein] S-malonyltransferase (EC 2.3.1.39, 2.3.1.85, 2.3.1.86), encoded by 1598_._347_._peg_._1478.
- Butyryl-ACP + Malonyl-acyl-carrierprotein- => CO2 + 3-Oxohexanoyl-[acp] + ACP in the cytosol. butyryl-[acyl-carrier protein]:malonyl-[acyl-carrier-protein] C-acyltransferase (decarboxylating) (EC 2.3.1.179, 2.3.1.180, 2.3.1.41), encoded by (1598_._347_._peg_._1475 or 1598_._347_._peg_._1476) and 1598_._347_._peg_._1480.
- Acetyl-CoA + ACP <=> CoA + Acetyl-ACP in the cytosol. acetyl-CoA:[acyl-carrier-protein] S-acetyltransferase (EC 2.3.1.179, 2.3.1.180, 2.3.1.38), encoded by (1598_._347_._peg_._1475 or 1598_._347_._peg_._1476) and 1598_._347_._peg_._1480.
- Malonyl-acyl-carrierprotein- + Acetyl-ACP => CO2 + Acetoacetyl-ACP + ACP in the cytosol. Acyl-[acyl-carrier-protein]:malonyl-[acyl-carrier-protein] C-acyltransferase (decarboxylating) (EC 2.3.1.179, 2.3.1.180, 2.3.1.41), encoded by (1598_._347_._peg_._1475 or 1598_._347_._peg_._1476) and 1598_._347_._peg_._1480.
- H+ + Hexanoyl-ACP + Malonyl-acyl-carrierprotein- => CO2 + 3-oxooctanoyl-acp + ACP in the cytosol. hexanoyl-[acyl-carrier protein]:malonyl-[acyl-carrier-protein] C-acyltransferase (decarboxylating) (EC 2.3.1.179, 2.3.1.180, 2.3.1.41), encoded by (1598_._347_._peg_._1475 or 1598_._347_._peg_._1476) and 1598_._347_._peg_._1480.
- Decanoyl-ACP + Malonyl-acyl-carrierprotein- => CO2 + 3-oxododecanoyl-acp + ACP in the cytosol. Decanoyl-[acyl-carrier protein]:malonyl-[acyl-carrier-protein] C-acyltransferase (decarboxylating) (EC 2.3.1.179, 2.3.1.180, 2.3.1.41), encoded by (1598_._347_._peg_._1475 or 1598_._347_._peg_._1476) and 1598_._347_._peg_._1480.
- Myristoyl-ACP + Malonyl-acyl-carrierprotein- => CO2 + 3-oxohexadecanoyl-acp + ACP in the cytosol. Tetradecanoyl-[acyl-carrier protein]:malonyl-[acyl-carrier-protein] C-acyltransferase (decarboxylating) (EC 2.3.1.179, 2.3.1.180, 2.3.1.41), encoded by (1598_._347_._peg_._1475 or 1598_._347_._peg_._1476) and 1598_._347_._peg_._1480.
- Octanoyl-ACP + Malonyl-acyl-carrierprotein- => CO2 + 3-oxodecanoyl-acp + ACP in the cytosol. Octanoyl-[acyl-carrier protein]:malonyl-[acyl-carrier-protein] C-acyltransferase (decarboxylating) (EC 2.3.1.179, 2.3.1.180, 2.3.1.41), encoded by (1598_._347_._peg_._1475 or 1598_._347_._peg_._1476) and 1598_._347_._peg_._1480.
- NADH + 2 H+ + (2E)-Decenoyl-[acp] => NAD + Decanoyl-ACP in the cytosol. Decanoyl-[acyl-carrier protein]:malonyl-CoA C-acyltransferase(decarboxylating, oxoacyl- and enoyl-reducing) (EC 1.3.1.9, 2.3.1.86), encoded by 1598_._347_._peg_._1487 or 1598_._347_._peg_._1488.
- NADH + 2 H+ + But-2-enoyl-[acyl-carrier protein] => NAD + Butyryl-ACP in the cytosol. Butyryl-[acyl-carrier protein]:malonyl-CoA C-acyltransferase(decarboxylating, oxoacyl- and enoyl-reducing) (EC 1.3.1.9, 2.3.1.86), encoded by 1598_._347_._peg_._1487 or 1598_._347_._peg_._1488.
- NADH + H+ + (2E)-Octadecenoyl-[acp] <=> NAD + Stearoyl-[acyl-carrier protein] in the cytosol. rxn07579 (EC 1.3.1.-, 1.3.1.9), encoded by 1598_._347_._peg_._1487 or 1598_._347_._peg_._1488.
- NADH + H+ + (2E)-Octenoyl-[acp] => NAD + Octanoyl-ACP in the cytosol. Octanoyl-[acyl-carrier protein]:malonyl-CoA C-acyltransferase(decarboxylating, oxoacyl- and enoyl-reducing) (EC 1.3.1.9, 2.3.1.86), encoded by 1598_._347_._peg_._1487 or 1598_._347_._peg_._1488.
- NADH + H+ + (2E)-Hexadecenoyl-[acp] => NAD + hexadecanoyl-acp in the cytosol. Hexadecanoyl-[acyl-carrier protein]:malonyl-CoA C-acyltransferase(decarboxylating, oxoacyl- and enoyl-reducing) (EC 1.3.1.9, 2.3.1.86), encoded by 1598_._347_._peg_._1487 or 1598_._347_._peg_._1488.
- NADH + 2 H+ + (2E)-Tetradecenoyl-[acp] => NAD + Myristoyl-ACP in the cytosol. Tetradecanoyl-[acyl-carrier protein]:malonyl-CoA C-acyltransferase(decarboxylating, oxoacyl- and enoyl-reducing) (EC 1.3.1.9, 2.3.1.86), encoded by 1598_._347_._peg_._1487 or 1598_._347_._peg_._1488.
- NADH + H+ + (2E)-Hexenoyl-[acp] => NAD + Hexanoyl-ACP in the cytosol. Hexanoyl-[acyl-carrier protein]:malonyl-CoA C-acyltransferase(decarboxylating, oxoacyl- and enoyl-reducing) (EC 1.3.1.9, 2.3.1.86), encoded by 1598_._347_._peg_._1487 or 1598_._347_._peg_._1488.

Genes: 1598_._347_._peg_._1475, 1598_._347_._peg_._1476, 1598_._347_._peg_._1480, 1598_._347_._peg_._1487, 1598_._347_._peg_._1488, 1598_._347_._peg_._1478